Fatty acid elongation in an organism or community that the file does not name
Subsystem of model_Cauris2020 (icakin/Candidas), a genome-scale metabolic model of an organism or community that the file does not name. It holds 13 reactions and 18 genes.

reaction | equation | compartment | EC | gene rule | PMID
R10827__cyto: Very-long-chain (3R)-3-hydroxyacyl-CoA <=> Very-long-chain trans-2,3-dehydroacyl-CoA + H2O | C20878_Very-long-chain (3R)-3-hydroxyacyl-CoA <-> C20879_Very-long-chain trans-2,3-dehydroacyl-CoA + C00001 | cytoplasmic | 4.2.1.134 | XP_025334390.1 or XP_025334391.1 | -
R01274__cyto: Palmitoyl-CoA + H2O <=> CoA + Hexadecanoic acid | C00154_Palmitoyl-CoA + C00001 <-> C00010_CoA + C00249_Hexadecanoic acid | cytoplasmic | 3.1.2.22, 3.1.2.2 | XP_025338941.1 | -
R03991__cyto: Tetradecanoyl-CoA + Acetyl-CoA <=> CoA + 3-Oxopalmitoyl-CoA | C00024_Acetyl-CoA + C02593_Tetradecanoyl-CoA <-> C00010_CoA + C05259_3-Oxopalmitoyl-CoA | cytoplasmic | 2.3.1.155, 2.3.1.16 | XP_025336658.1 | -
R03778__cyto: Octanoyl-CoA + Acetyl-CoA <=> CoA + 3-Oxodecanoyl-CoA | C00024_Acetyl-CoA + C01944_Octanoyl-CoA <-> C00010_CoA + C05265_3-Oxodecanoyl-CoA | cytoplasmic | 2.3.1.16 | XP_025336658.1 | -
R01177__cyto: Acetyl-CoA + Butanoyl-CoA <=> CoA + 3-Oxohexanoyl-CoA | C00024_Acetyl-CoA + C00136_Butanoyl-CoA <-> C00010_CoA + C05269_3-Oxohexanoyl-CoA | cytoplasmic | 1.3.8.1 | XP_025334812.1 or XP_025336658.1 | -
R00391__cyto: CoA + 3-Oxoacyl-CoA => Acyl-CoA + Acetyl-CoA | C00264_3-Oxoacyl-CoA + C00010_CoA -> C00024_Acetyl-CoA + C00040_Acyl-CoA | cytoplasmic | 2.3.1.16 | XP_025335774.1 or XP_025336330.1 or XP_025336658.1 or XP_025337043.1 or XP_025337290.1 or XP_025337746.1 or XP_025338848.1 or XP_025338859.1 | -
R03858__cyto: Lauroyl-CoA + Acetyl-CoA <=> CoA + 3-Oxotetradecanoyl-CoA | C00024_Acetyl-CoA + C01832_Lauroyl-CoA <-> C05261_3-Oxotetradecanoyl-CoA + C00010_CoA | cytoplasmic | 2.3.1.16 | XP_025336658.1 | -
R04747__cyto: Hexanoyl-CoA + Acetyl-CoA <=> CoA + 3-Oxooctanoyl-CoA | C00024_Acetyl-CoA + C05270_Hexanoyl-CoA <-> C00010_CoA + C05267_3-Oxooctanoyl-CoA | cytoplasmic | 2.3.1.16 | XP_025336658.1 | -
R04742__cyto: Decanoyl-CoA + Acetyl-CoA <=> CoA + 3-Oxododecanoyl-CoA | C00024_Acetyl-CoA + C05274_Decanoyl-CoA <-> C05263_3-Oxododecanoyl-CoA + C00010_CoA | cytoplasmic | 1.1.1.35, 1.1.1.211 | XP_025336658.1 | -
R10828__cyto: Very-long-chain acyl-CoA + NADP+ <=> Very-long-chain trans-2,3-dehydroacyl-CoA + NADPH + H+ | C20876_Very-long-chain acyl-CoA + C00006_NADP+ <-> C00005_NADPH + C20879_Very-long-chain trans-2,3-dehydroacyl-CoA + C00080_H+ | cytoplasmic | 1.3.1.93 | XP_025335185.1 or XP_025335363.1 | -
R10826__cyto: Very-long-chain (3R)-3-hydroxyacyl-CoA + NADP+ <=> Very-long-chain 3-oxoacyl-CoA + NADPH + H+ | C20878_Very-long-chain (3R)-3-hydroxyacyl-CoA + C00006_NADP+ <-> C00005_NADPH + C20877_Very-long-chain 3-oxoacyl-CoA + C00080_H+ | cytoplasmic | 1.1.1.330 | XP_025338347.1 or XP_025338697.1 or XP_025339066.1 or XP_025339087.1 | -
R10828__mito: Very-long-chain acyl-CoA + NADP+ <=> Very-long-chain trans-2,3-dehydroacyl-CoA + NADPH + H+ | C20876_Very-long-chain acyl-CoA + C00006_NADP+ <-> C00005_NADPH + C00080_H+ + C20879_Very-long-chain trans-2,3-dehydroacyl-CoA | mitochondria | 1.3.1.93 | XP_025335185.1 or XP_025335363.1 | -
R01177__pero: Acetyl-CoA + Butanoyl-CoA <=> CoA + 3-Oxohexanoyl-CoA | C00024_Acetyl-CoA + C00136_Butanoyl-CoA <-> C05269_3-Oxohexanoyl-CoA + C00010_CoA | peroxisome | 1.3.8.1 | XP_025334812.1 or XP_025336658.1 | -

Genes: XP_025334390.1, XP_025334391.1, XP_025338941.1, XP_025335185.1, XP_025335363.1, XP_025336658.1, XP_025334812.1, XP_025335774.1, XP_025336330.1, XP_025337043.1, XP_025337290.1, XP_025337746.1, XP_025338848.1, XP_025338859.1, XP_025338347.1, XP_025338697.1, XP_025339066.1, XP_025339087.1